One subsystem of EMBL GEMs Sporobacter termitidis DSM 10068, a genome-scale metabolic model of Sporobacter termitidis DSM 10068: 29 reactions and 26 genes.
The model file names no subsystems; reactions are grouped by the subsystem or pathway that their identifiers have in BiGG, VMH, KEGG or MetaCyc, so a group may be only a fragment of its pathway.

reaction | equation | compartment | EC | gene rule | PMID
Acetylornithine deacetylase | N2-Acetyl-L-ornithine + H2O → Acetate + Ornithine | cytosol | 3.5.1.16 | - | -
Ornithine carbamoyltransferase | Carbamoyl phosphate + Ornithine ⇌ L-Citrulline + H+ + Phosphate | cytosol | 2.1.3.3 | WP_073078703.1 | -
Argininosuccinate synthase | L-Aspartate + ATP + L-Citrulline → AMP + N(omega)-(L-Arginino)succinate + H+ + Diphosphate | cytosol | 6.3.4.5 | WP_073078716.1 or WP_073080755.1 | -
Argininosuccinate lyase | N(omega)-(L-Arginino)succinate ⇌ L-Arginine + Fumarate | cytosol | 4.3.2.1 | WP_073078714.1 | -
Arginine decarboxylase | L-Arginine + H+ → Agmatine + CO2 | cytosol | 4.1.1.19 | WP_084726317.1 | -
Ornithine Decarboxylase | H+ + Ornithine → CO2 + Putrescine | cytosol | 4.1.1.17 | WP_084726317.1 | -
Putrescine Transaminase | 2-Oxoglutarate + Putrescine → 4-Aminobutanal + L-Glutamate | cytosol | 2.6.1.82 | WP_073077819.1 or WP_073077823.1 | -
Aminobutyraldehyde dehydrogenase | 4-Aminobutanal + H2O + Nicotinamide adenine dinucleotide → 4-Aminobutanoate + 2 H+ + Nicotinamide adenine dinucleotide - reduced | cytosol | 1.2.1.3 | WP_073080860.1 | -
4-aminobutyrate transaminase | 4-Aminobutanoate + 2-Oxoglutarate → L-Glutamate + Succinic semialdehyde | cytosol | 2.6.1.19 | WP_073077819.1 or WP_073079452.1 | -
N-acetylglutamate synthase | Acetyl-CoA + L-Glutamate → N-Acetyl-L-glutamate + Coenzyme A + H+ | cytosol | 2.3.1.1 | WP_073078710.1 | -
Acetylglutamate kinase | N-Acetyl-L-glutamate + ATP → N-Acetyl-L-glutamyl 5-phosphate + ADP | cytosol | 2.7.2.8 | WP_073078708.1 | -
N-acetyl-g-glutamyl-phosphate reductase | N-Acetyl-L-glutamate 5-semialdehyde + Nicotinamide adenine dinucleotide phosphate + Phosphate ⇌ N-Acetyl-L-glutamyl 5-phosphate + H+ + Nicotinamide adenine dinucleotide phosphate - reduced | cytosol | 1.2.1.38 | WP_073078712.1 | -
Acetylornithine transaminase | N2-Acetyl-L-ornithine + 2-Oxoglutarate ⇌ N-Acetyl-L-glutamate 5-semialdehyde + L-Glutamate | cytosol | 2.6.1.11 | WP_073078706.1 | -
Glutamate 5-kinase | ATP + L-Glutamate → ADP + L-Glutamate 5-phosphate | cytosol | 2.7.2.11 | WP_073075737.1 | -
Glutamate-5-semialdehyde dehydrogenase | L-Glutamate 5-phosphate + H+ + Nicotinamide adenine dinucleotide phosphate - reduced → L-Glutamate 5-semialdehyde + Nicotinamide adenine dinucleotide phosphate + Phosphate | cytosol | 1.2.1.41 | WP_073075736.1 | -
L-glutamate 5-semialdehyde dehydratase (spontaneous) | L-Glutamate 5-semialdehyde → 1-Pyrroline-5-carboxylate + H+ + H2O | cytosol | - | none (spontaneous) | -
Pyrroline-5-carboxylate reductase | 1-Pyrroline-5-carboxylate + 2 H+ + Nicotinamide adenine dinucleotide phosphate - reduced → Nicotinamide adenine dinucleotide phosphate + L-Proline | cytosol | 1.5.1.2 | WP_084726420.1 | -
2-keto-4-methylthiobutyrate transamination | L-Glutamate + 2-keto-4-methylthiobutyrate → 2-Oxoglutarate + L-Methionine | cytosol | 2.6.1.5, 2.6.1.57 | WP_073077516.1 | -
Ornithine transaminase | 2-Oxoglutarate + Ornithine → L-Glutamate + L-Glutamate 5-semialdehyde | cytosol | 2.6.1.13 | WP_073077823.1 | -
Succinate-semialdehyde dehydrogenase (NAD) | H2O + Nicotinamide adenine dinucleotide + Succinic semialdehyde → 2 H+ + Nicotinamide adenine dinucleotide - reduced + Succinate | cytosol | 1.2.1.24 | WP_073080860.1 or WP_073082226.1 | -
Succinate-semialdehyde dehydrogenase (NADP) | H2O + Nicotinamide adenine dinucleotide phosphate + Succinic semialdehyde → 2 H+ + Nicotinamide adenine dinucleotide phosphate - reduced + Succinate | cytosol | 1.2.1.79 | WP_073080860.1 or WP_073082226.1 or WP_084726536.1 | -
Spermidine synthase | S-Adenosylmethioninamine + Putrescine → 5-Methylthioadenosine + H+ + Spermidine | cytosol | 2.5.1.16 | WP_073081429.1 | -
5  methylthioadenosine phosphorylase | 5-Methylthioadenosine + Phosphate → Adenine + 5-Methylthio-5-deoxy-D-ribose 1-phosphate | cytosol | 2.4.2.28 | WP_073082396.1 | -
5-methylthioribose-1-phosphate isomerase | 5-Methylthio-5-deoxy-D-ribose 1-phosphate ⇌ 5-Methylthio-5-deoxy-D-ribulose 1-phosphate | cytosol | 5.3.1.23 | WP_073079010.1 | -
5-Methylthio-5-deoxy-D-ribulose 1-phosphate dehydratase | 5-Methylthio-5-deoxy-D-ribulose 1-phosphate → H2O + 2,3-diketo-5-methylthio-1-phosphopentane | cytosol | 4.2.1.109 | - | -
2 3 diketo 5 methylthio 1 phosphopentane degradation reaction | 3 H2O + 2,3-diketo-5-methylthio-1-phosphopentane → Formate + 6 H+ + Phosphate + 2-keto-4-methylthiobutyrate | cytosol | - | - | -
Adenosylmethionine decarboxylase | S-Adenosyl-L-methionine + H+ → S-Adenosylmethioninamine + CO2 | cytosol | 4.1.1.50 | WP_073081423.1 | -
Aminopeptidase (pro-gly) | H2O + L-Prolinylglycine → Glycine + L-Proline | cytosol | - | WP_073082050.1 | -
Carbamoyl-phosphate synthase (glutamine-hydrolysing) | 2 ATP + L-Glutamine + H2O + Bicarbonate → 2 ADP + Carbamoyl phosphate + L-Glutamate + 2 H+ + Phosphate | cytosol | 6.3.5.5 | WP_073078754.1 and WP_073078757.1 | -

Subsystem: Arginine and proline metabolism